Pyruvate metabolism in Acinetobacter baumannii IS 143
Subsystem of AGORA2 Acinetobacter baumannii IS 143, a genome-scale metabolic model of Acinetobacter baumannii IS 143, version 2.01. It holds 18 reactions and 27 genes.

1. aldehyde dehydrogenase (aminoacetaldehyde, nad[c]) (AACGLYDH), EC 1.2.1.3
   Aminoacetaldehyde + H2O + NAD+ <-> Glycine + 2 H+ + NADH  (cytosol)
   Genes: ACINIS143_RS09625 or ACINIS143_RS23120 or ACINIS143_RS17620 or ACINIS143_RS08360 or ACINIS143_RS21850 or ACINIS143_RS11980 or ACINIS143_RS22885
   MetaNetX MNXR27865

2. acetate kinase (ACKr), EC 2.7.2.1
   Acetate + ATP <-> Acetyl phosphate + ADP  (cytosol)
   Genes: ACINIS143_RS17780
   MetaNetX MNXR390

3. phosphotransacetylase (PTAr), EC 2.3.1.8
   Acetyl-CoA + phosphate <-> Acetyl phosphate + CoA  (cytosol)
   Genes: ACINIS143_RS17775
   MetaNetX MNXR4502

4. 2-Oxogluterate synthase (AKGS), EC 1.2.4.2, 1.8.1.4, 2.3.1.61
   CO2 + NADH + Succinyl-CoA -> 2-Oxoglutarate + CoA + NAD+  (cytosol)
   Genes: ACINIS143_RS13040 or ACINIS143_RS13030 or ACINIS143_RS13035
   MetaNetX MNXR595

5. alcohol dehydrogenase (glycerol) (ALCD19), EC 1.1.1.1
   D-Glyceraldehyde + H+ + NADH <-> Glycerol + NAD+  (cytosol)
   Genes: ACINIS143_RS08375 or ACINIS143_RS13605 or ACINIS143_RS22830 or ACINIS143_RS13115 or ACINIS143_RS15340 or ACINIS143_RS08610
   MetaNetX MNXR68334

6. L-Lactate dehydrogenase, irreversible (L_LACD)
   2 Ferricytochrome c + L-lactate -> 2 Ferrocytochrome C + 2 H+ + Pyruvate  (cytosol)
   Genes: ACINIS143_RS21020

7. D-Lactate Dehydrogenase (LDH_D), EC 1.1.1.28
   D-lactate + NAD+ <-> H+ + NADH + Pyruvate  (cytosol)
   Genes: ACINIS143_RS21015
   Rhea 16372; KEGG R00704; MetaNetX MNXR101037

8. pyruvate decarboxylase (PYRDC), EC 4.1.1.1
   H+ + Pyruvate -> Acetaldehyde + CO2  (cytosol)
   Genes: ACINIS143_RS23110
   MetaNetX MNXR4550

9. acetaldehyde dehydrogenase (acetylating) (ACALD), EC 1.2.1.10
   Acetaldehyde + CoA + NAD+ <-> Acetyl-CoA + H+ + NADH  (cytosol)
   MetaNetX MNXR353

10. Acetyl-CoA:carbon-dioxide ligase (ADP-forming) (ACCOACL), EC 6.4.1.2
   Acetyl-CoA + Carboxybiotin-carboxyl-carrier protein -> Holocarboxylase (biotin covalent bound to Lys residue of apoC) + Malonyl-CoA  (cytosol)
   Genes: ACINIS143_RS18370 and ACINIS143_RS06430
   MetaNetX MNXR48676

11. L-Lactate dehydrogenase (ubiquinone) (L_LACD2), EC 1.1.2.3
   L-lactate + Ubiquinone-8 -> Pyruvate + Ubiquinol-8  (cytosol)
   Genes: ACINIS143_RS21020
   MetaNetX MNXR55668

12. L-Lactate dehydrogenase (menaquinone) (L_LACD3), EC 1.1.2.3
   L-lactate + Menaquinone 8 -> Menaquinol 8 + Pyruvate  (cytosol)
   Genes: ACINIS143_RS21020
   MetaNetX MNXR69304

13. Malic Enzyme (NADP) (ME2), EC 1.1.1.40
   L-malate + NADP+ -> CO2 + NADPH + Pyruvate  (cytosol)
   Genes: ACINIS143_RS07190
   Rhea 18256; KEGG R00216; MetaNetX MNXR101443

14. phosphoenolpyruvate carboxylase, reversible (PPCr), EC 4.1.1.31
   H+ + Oxaloacetate + phosphate <-> CO2 + H2O + Phosphoenolpyruvate  (cytosol)
   Genes: ACINIS143_RS15410
   MetaNetX MNXR4381

15. D-Lactate dehydrogenase irreversible (D_LACD), EC 1.1.2.4, 1.1.2.5
   2 Ferricytochrome c + D-lactate -> 2 Ferrocytochrome C + 2 H+ + Pyruvate  (cytosol)
   Genes: ACINIS143_RS21015
   MetaNetX MNXR68632

16. Hydroxyacylglutathione Hydrolase (GLYOX), EC 3.1.2.6
   H2O + (R)-S-lactoylglutathionate(1-) -> Reduced glutathione + H+ + D-lactate  (cytosol)
   Genes: ACINIS143_RS07910
   Rhea 25248; KEGG R01736; MetaNetX MNXR100353

17. Lactoylglutathione Lyase (LGTHL), EC 4.4.1.5
   Reduced glutathione + methylglyoxal -> (R)-S-lactoylglutathionate(1-)  (cytosol)
   Genes: ACINIS143_RS23000
   Rhea 19072; KEGG R02530; MetaNetX MNXR100355

18. D-lactate dehydrogenase (LDH_D2), EC 1.1.2.4
   D-lactate + Ubiquinone-8 -> Pyruvate + Ubiquinol-8  (cytosol)
   Genes: ACINIS143_RS21015
   MetaNetX MNXR69308

Genes: ACINIS143_RS09625, ACINIS143_RS23120, ACINIS143_RS17620, ACINIS143_RS08360, ACINIS143_RS21850, ACINIS143_RS11980, ACINIS143_RS22885, ACINIS143_RS18370, ACINIS143_RS06430, ACINIS143_RS17780, ACINIS143_RS13040, ACINIS143_RS13030, ACINIS143_RS13035, ACINIS143_RS08375, ACINIS143_RS13605, ACINIS143_RS22830, ACINIS143_RS13115, ACINIS143_RS15340, ACINIS143_RS08610, ACINIS143_RS21015, ACINIS143_RS07910, ACINIS143_RS23000, ACINIS143_RS21020, ACINIS143_RS07190, ACINIS143_RS15410, ACINIS143_RS17775, ACINIS143_RS23110